Fructose and mannose metabolism in Lancefieldella parvula DSM 20469
Subsystem of 521095.6 (emmamglass/ProbioticsAndWomensHealth), a genome-scale metabolic model of Lancefieldella parvula DSM 20469. It holds 11 reactions and 24 genes.
The model file names no subsystems; reactions are grouped by the subsystem or pathway that their identifiers have in BiGG, VMH, KEGG or MetaCyc, so a group may be only a fragment of its pathway.
Gene identifiers with a prefix, such as dat:HRM2_08670, appear to be sequence matches in KEGG and can belong to other species.

1. Protein-N(pai)-phosphohistidine:sugar N(pai)-phosphotransferase (rxn06224_c), EC 2.7.1.69
   D-Mannitol + Protein N-pros-phosphohistidine ⇌ Protein histidine + 1-O-phosphonato-D-mannitol  (cytosol)
   Genes: dat:HRM2_08670

2. Protein-N(pai)-phosphohistidine:sugar N(pai)-phosphotransferase (rxn06348_c), EC 2.7.1.69
   D-Fructose + Protein N-pros-phosphohistidine ⇌ D-fructose-1-phosphate + Protein histidine  (cytosol)
   Genes: pcat:Pcatena_04830 or ciu:G4D55_01165 or apv:Apar_1119 or ssa:SSA_0222 or apv:Apar_0321

3. Fructose-1-Phosphate Kinase (rxn30019_c), EC 2.7.1.56
   ATP + D-fructose-1-phosphate ⇌ D-fructose-1,6-bisphosphate + ADP + H+  (cytosol)
   Genes: apv:Apar_0599 or apv:Apar_1252

4. D-Fructose 1-phosphate D-glyceraldehyde-3-phosphate-lyase (rxn38459_c), EC 4.1.2.13
   D-fructose-1-phosphate ⇌ D-Glyceraldehyde + Glycerone-phosphate  (cytosol)
   Genes: apv:Apar_0396

5. Protein-N(pai)-phosphohistidine:sugar N(pai)-phosphotransferase (rxn15351_c), EC 2.7.1.69
   beta-D-Mannose + Protein N-pros-phosphohistidine ⇌ D-mannose-6-phosphate + Protein histidine  (cytosol)
   Genes: slq:M495_21515 or apv:Apar_0464 or apv:Apar_0465 or apv:Apar_1315 or apv:Apar_0466 or lzh:D1B17_12095

6. D-mannose-6-phosphate aldose-ketose-isomerase (rxn32684_c), EC 5.3.1.8
   D-mannose-6-phosphate ⇌ 6-O-phosphonato-beta-D-fructofuranose  (cytosol)
   Genes: tgl:HFZ77_18990 or apv:Apar_0314

7. Diphosphate:Beta-D-Fructose-6-Phosphate 1-Phosphotransferase (rxn15298_c), EC 2.7.1.90
   PPi + 6-O-phosphonato-beta-D-fructofuranose ⇌ Phosphate + H+ + 1,6-di-O-phosphonato-beta-D-fructofuranose  (cytosol)
   Genes: apv:Apar_0357 or apv:Apar_0356

8. D-Mannose 6-phosphate 1,6-phosphomutase (rxn32754_c), EC 5.4.2.8
   D-Mannose1-phosphate ⇌ D-mannose-6-phosphate  (cytosol)
   Genes: emi:Emin_0114

9. Mannose-1-Phosphate Guanylyltransferase (rxn33633_c), EC 2.7.7.13
   D-Mannose1-phosphate + GTP → GDP-mannose + PPi  (cytosol)
   Genes: ful:C4N20_04100 or tgl:HFZ77_18990

10. D-Allose-6-Phosphate Aldose-Ketose-Isomerase (rxn08113_c), EC 5.3.1.-
   D-Allose 6-phosphate ⇌ Allulose 6-phosphate  (cytosol)
   Genes: apv:Apar_1307 or pcay:FRD00_24375

11. beta-D-Fructan fructohydrolase (rxn15088_c), EC 3.2.1.80
   Levan + H2O ⇌ D-Fructose  (cytosol)
   Genes: apv:Apar_1258